699036.5 (emmamglass/PATHGENN): Pentose phosphate pathway
Organism: Clostridioides difficile CF5
16 reactions and 35 genes.
The model file names no subsystems; reactions are grouped by the subsystem or pathway that their identifiers have in BiGG, VMH, KEGG or MetaCyc, so a group may be only a fragment of its pathway.
The model names genes by KEGG entries, such as mthr:MSTHT_0838. These are probably homologs, not this organism's own genes.

1. D-Arabino-Hex-3-Ulose-6-Phosphate Isomerase (rxn16622_c), EC 5.3.1.27
   D-arabino-6-Phospho-hex-3-ulose <=> 6-O-phosphonato-beta-D-fructofuranose  (cytosol)
   Genes: mthr:MSTHT_0838 or mfv:Mfer_1158 or exm:U719_13050 or ast:Asulf_00165

2. D-Fructose 6-phosphate:D-glyceraldehyde-3-phosphate glycolaldehyde transferase (rxn27536_c), EC 2.2.1.1
   D-Xylulose5-phosphate + D-Erythrose4-phosphate <=> Glyceraldehyde3-phosphate + 6-O-phosphonato-beta-D-fructofuranose  (cytosol)
   Genes: cdf:CD630_23220 or cdf:CD630_23210 or cdf:CD630_34590 or apv:Apar_0129 or cdf:CD630_34600 or rfa:A3L23_04943

3. Transketolase (rxn34273_c), EC 2.2.1.1
   alpha-D-Ribose 5-phosphate + D-Xylulose5-phosphate <=> Sedoheptulose7-phosphate + Glyceraldehyde3-phosphate  (cytosol)
   Genes: cdf:CD630_23220 or cdf:CD630_23210 or cdf:CD630_34590 or apv:Apar_0129 or cdf:CD630_34600 or rfa:A3L23_04943

4. 2-Dehydro-3-Deoxy-D-Gluconate-6-Phosphate D-Glyceraldehyde-3-Phosphate-Lyase (rxn03884_c), EC 4.1.2.-, 4.1.2.14
   2-Keto-3-deoxy-6-phosphogluconate <=> Pyruvate + Glyceraldehyde3-phosphate  (cytosol)
   Genes: str:Sterm_0677 or cdc:CD196_3441

5. Transaldolase (rxn33318_c), EC 2.2.1.2
   Glyceraldehyde3-phosphate + Sedoheptulose7-phosphate <=> D-fructose-6-phosphate + D-Erythrose4-phosphate  (cytosol)
   Genes: pbq:C3V37_00130 or jeh:EJN90_09355 or cdf:CD630_23290

6. 2-Deoxy-D-Ribose-5-Phosphate Acetaldehyde-Lyase (D-Glyceraldehyde-3-Phosphate-Forming) (rxn00784_c), EC 4.1.2.4
   deoxyribose-5-phosphate <=> Acetaldehyde + Glyceraldehyde3-phosphate  (cytosol)
   Genes: cdf:CD630_15020

7. Ribokinase (rxn33469_c), EC 2.7.1.15
   D-Ribose + ATP <=> ribose-5-phosphate + ADP + H+  (cytosol)
   Genes: mbj:KQ51_01759 or pvl:AOB99_08105 or cdc:CD196_0315

8. 5-phosphoribose isomerase (rxn38284_c), EC 5.3.1.6
   ribose-5-phosphate <=> D-Ribulose5-phosphate  (cytosol)
   Genes: cdf:CD630_34800 or cdf:CD630_23200 or hor:Hore_17930

9. Erythrose-4-Phosphate Epimerase (rxn28146_c), EC 5.1.3.1
   D-Ribulose5-phosphate <=> D-Xylulose5-phosphate  (cytosol)
   Genes: ciu:G4D55_19145 or cdf:CD630_25750 or cdf:CD630_23190

10. Phosphogluconate Dehydrogenase (Decarboxylating) (rxn38009_c), EC 1.1.1.351, 1.1.1.44
   6-Phospho-D-gluconate + NADP <=> NADPH + CO2 + D-Ribulose5-phosphate  (cytosol)
   Genes: mkr:MKOR_00050 or snu:SPNA45_01674

11. 5-phosphoribose pyrophosphorylase (rxn38273_c), EC 2.7.6.1
   ATP + ribose-5-phosphate <=> AMP + H+ + PRPP  (cytosol)
   Genes: cdf:CD630_35140

12. Phosphoglucomutase (rxn34262_c), EC 5.4.2.2, 5.4.2.7
   Ribose 1-phosphate <=> alpha-D-Ribose 5-phosphate  (cytosol)
   Genes: cdc:CD196_1083 or salx:SALLE_v1c03860 or cdf:CD630_27800 or cdf:CD630_15770

13. 2-Deoxy-D-ribose 1-phosphate 1,5-phosphomutase (rxn01986_c), EC 5.4.2.7
   deoxyribose-1-phosphate <=> deoxyribose-5-phosphate  (cytosol)
   Genes: cdc:CD196_1083

14. Deoxyribokinase (rxn01987_c), EC 2.7.1.15
   deoxyribose-5-phosphate + ADP + H+ <=> Thyminose + ATP  (cytosol)
   Genes: mbj:KQ51_01759 or pvl:AOB99_08105 or cdc:CD196_0315

15. ATP:(R)-glycerate 2-phosphotransferase (rxn27876_c), EC 2.7.1.-, 2.7.1.165, 2.7.1.31
   Glycerate + ATP <=> ADP + H+ + 2-Phospho-D-glycerate  (cytosol)
   Genes: caer:CSV91_07250 or cdc:CD196_2876

16. ATP:2-dehydro-3-deoxy-D-gluconate 6-phosphotransferase (rxn15220_c), EC 2.7.1.45
   2-keto-3-deoxygluconate + ATP <=> 2-Dehydro-3-deoxy-D-galactonate 6-phosphate + ADP + H+  (cytosol)
   Genes: cdc:CD196_3453

Genes: mthr:MSTHT_0838, mfv:Mfer_1158, exm:U719_13050, ast:Asulf_00165, ciu:G4D55_19145, cdf:CD630_25750, cdf:CD630_23190, mbj:KQ51_01759, pvl:AOB99_08105, cdc:CD196_0315, cdf:CD630_23220, cdf:CD630_23210, cdf:CD630_34590, apv:Apar_0129, cdf:CD630_34600, rfa:A3L23_04943, mkr:MKOR_00050, snu:SPNA45_01674, cdc:CD196_1083, salx:SALLE_v1c03860, cdf:CD630_27800, cdf:CD630_15770, str:Sterm_0677, cdc:CD196_3441, cdf:CD630_34800, cdf:CD630_23200, hor:Hore_17930, caer:CSV91_07250, cdc:CD196_2876, cdc:CD196_3453, pbq:C3V37_00130, jeh:EJN90_09355, cdf:CD630_23290, cdf:CD630_15020, cdf:CD630_35140